Path2Models BMID000000141015: Riboflavin metabolism
Organism: Shewanella sp. (strain MR-4)
12 reactions and 21 genes.
The model assigns no subsystems; reactions are grouped by the KEGG pathway of their KEGG reaction, so a group may be only a fragment of its pathway. Arrows are two-way because the pipeline did not curate directions.

reaction | equation | compartment | EC | gene rule | PMID
ATP:FMN adenylyltransferase | H(+) + ATP + flavin mononucleotide ⇌ diphosphate(3-) + FAD | intracellular | 2.7.7.2 | Shewmr4_2958 or MetaCyc_GI2N_3076_MONOMER | -
GTP 7,8-8,9-dihydrolase (diphosphate-forming) | 3 H2O + GTP ⇌ 2 H(+) + diphosphate(3-) + formate + 2,5-diamino-4-hydroxy-6-(5-phosphonatoribosylamino)pyrimidine(3-) | intracellular | 3.5.4.25 | Shewmr4_1098 or Shewmr4_2438 or MetaCyc_GI2N_1139_MONOMER or MetaCyc_GI2N_2549_MONOMER | -
2,5-Diamino-6-hydroxy-4-(5-phosphoribosylamino)-pyrimidine 2-aminohydrolase | H(+) + H2O + 2,5-diamino-4-hydroxy-6-(5-phosphonatoribosylamino)pyrimidine(3-) ⇌ NH4(+) + 5-amino-6-(5-phospho-D-ribosylamino)uracil | intracellular | 3.5.4.26 | Shewmr4_1096 or MetaCyc_GI2N_1137_MONOMER | -
5-amino-6-(5-phosphoribitylamino)uracil:NADP+ 1'-oxidoreductase | H(+) + 5-amino-6-(5-phospho-D-ribosylamino)uracil + NADPH ⇌ 5-amino-6-(5-phospho-D-ribitylamino)uracil + NADP(+) | intracellular | 1.1.1.193 | Shewmr4_1096 or MetaCyc_GI2N_1137_MONOMER | -
R07280 | 5-amino-6-(D-ribitylamino)uracil + phosphate ⇌ 5-amino-6-(5-phospho-D-ribitylamino)uracil + H2O | intracellular | 3.1.3.- | - | -
FMNH2:NADP+ oxidoreductase | 2 H(+) + flavin mononucleotide + NADPH ⇌ FMNH2 + NADP(+) | intracellular | 1.5.1.-, 1.5.1.29, 1.5.1.38, 1.5.1.39 | Shewmr4_0505 or MetaCyc_GI2N_528_MONOMER or MetaCyc_GI2N_3123_MONOMER | -
FMNH2:NAD+ oxidoreductase | 2 H(+) + NADH(2-) + flavin mononucleotide ⇌ FMNH2 + NAD(+) | intracellular | 1.5.1.-, 1.5.1.29, 1.5.1.39, 1.5.1.41, 1.5.1.42 | Shewmr4_0505 or MetaCyc_GI2N_1207_MONOMER or MetaCyc_GI2N_2322_MONOMER | -
D-ribulose 5-phosphate formate-lyase (L-3,4-dihydroxybutan-2-one 4-phosphate-forming) | H(+) + 1-deoxy-L-glycero-tetrulose 4-phosphate + formate ⇌ D-ribulose 5-phosphate(2-) | intracellular | 4.1.99.12 | Shewmr4_0135 or Shewmr4_1098 or MetaCyc_GI2N_140_MONOMER | -
ATP:riboflavin 5'-phosphotransferase | H(+) + flavin mononucleotide + ADP ⇌ riboflavin + ATP | intracellular | 2.7.1.26 | Shewmr4_2958 or MetaCyc_GI2N_3076_MONOMER | -
6,7-Dimethyl-8-(1-D-ribityl)lumazine:6,7-dimethyl-8-(1-D-ribityl)lumazine 2,3-butanediyltransferase | H(+) + riboflavin + 5-amino-6-(D-ribitylamino)uracil ⇌ H(+) + 2 6,7-dimethyl-8-(1-D-ribityl)lumazine | intracellular | 2.5.1.9 | Shewmr4_1097 or Shewmr4_1952 or MetaCyc_GI2N_1138_MONOMER or MetaCyc_GI2N_1140_MONOMER or MetaCyc_GI2N_2040_MONOMER | -
5-amino-6-(D-ribitylamino)uracil butanedionetransferase | H(+) + 6,7-dimethyl-8-(1-D-ribityl)lumazine + 2 H2O + phosphate ⇌ H(+) + 1-deoxy-L-glycero-tetrulose 4-phosphate + 5-amino-6-(D-ribitylamino)uracil | intracellular | 2.5.1.78, 2.5.1.9 | Shewmr4_1099 or MetaCyc_GI2N_1140_MONOMER | -
CTP:riboflavin 5'-phosphotransferase | H(+) + CDP + flavin mononucleotide ⇌ riboflavin + CTP(3-) | intracellular | 2.7.1.161 | Shewmr4_2958 | -

Genes: Shewmr4_0135, Shewmr4_1098, MetaCyc_GI2N_140_MONOMER, Shewmr4_2958, MetaCyc_GI2N_3076_MONOMER, Shewmr4_2438, MetaCyc_GI2N_1139_MONOMER, MetaCyc_GI2N_2549_MONOMER, Shewmr4_1096, MetaCyc_GI2N_1137_MONOMER, Shewmr4_1099, MetaCyc_GI2N_1140_MONOMER, Shewmr4_1097, Shewmr4_1952, MetaCyc_GI2N_1138_MONOMER, MetaCyc_GI2N_2040_MONOMER, Shewmr4_0505, MetaCyc_GI2N_1207_MONOMER, MetaCyc_GI2N_2322_MONOMER, MetaCyc_GI2N_528_MONOMER, MetaCyc_GI2N_3123_MONOMER